AGORA2 Cutibacterium acnes HL053PA2: Vitamin B2 metabolism
Organism: Cutibacterium acnes HL053PA2
13 reactions and 12 genes.

1. 3,4-Dihydroxy-2-butanone-4-phosphate synthase (DB4PS), EC 4.1.99.12
   D-ribulose 5-phosphate(2-) → 3,4-dihydroxy-2-butanone 4-phosphate + Formate + H+  (cytosol)
   Genes: 765067.3.2294_6.peg
   MetaNetX MNXR26412

2. riboflavin synthase (RBFSa), EC 2.5.1.9
   4-(1-D-Ribitylamino)-5-aminouracil + 3,4-dihydroxy-2-butanone 4-phosphate → 6,7-Dimethyl-8-(1-D-ribityl)lumazine + 2 H2O + phosphate  (cytosol)
   Genes: 765067.3.2293_8.peg
   MetaNetX MNXR82301

3. riboflavin synthase (RBFSb), EC 2.5.1.9
   2 6,7-Dimethyl-8-(1-D-ribityl)lumazine → 4-(1-D-Ribitylamino)-5-aminouracil + Riboflavin  (cytosol)
   Genes: 765067.3.2295_10.peg
   MetaNetX MNXR84099

4. Riboflavin Kinase (RBFK), EC 2.7.1.26
   ATP + Riboflavin → ADP + FMN + H+  (cytosol)
   Genes: 765067.3.167_17_19.peg
   KEGG R00549; MetaNetX MNXR103429

5. FMN Adenylyltransferase (FMNAT), EC 2.7.7.2
   ATP + FMN + H+ → FAD + Diphosphate  (cytosol)
   Genes: 765067.3.167_17_19.peg
   Rhea 17240; KEGG R00161; MetaNetX MNXR95501

6. diaminohydroxyphosphoribosylaminopryrimidine deaminase (25drapp) (DHPPDA2), EC 3.5.4.26
   2,5-Diamino-6-(ribosylamino)-4-(3H)-pyrimidinone 5-phosphate + H2O + H+ → 5-Amino-6-(5-phosphoribosylamino)uracil + Ammonium  (cytosol)
   Genes: 765067.3.2296_2_5.peg

7. 5-amino-6-(5-phosphoribosylamino)uracil reductase (APRAUR), EC 1.1.1.193
   5-Amino-6-(5-phosphoribosylamino)uracil + H+ + NADPH → 5-Amino-6-(5-phosphoribitylamino)uracil + NADP+  (cytosol)
   Genes: 765067.3.2296_2_5.peg
   MetaNetX MNXR745

8. pyrimidine phosphatase (PMDPHT), EC 3.1.3.-
   5-Amino-6-(5-phosphoribitylamino)uracil + H2O → 4-(1-D-Ribitylamino)-5-aminouracil + phosphate  (cytosol)
   MetaNetX MNXR4352

9. Ferroxidase (FERO), EC 1.16.3.1
   4 Fe2+ + 4 H+ + O2 → 4 Fe3+ + 2 H2O  (cytosol)
   Genes: HMPREF9565_RS09305
   MetaNetX MNXR2250

10. GTP cyclohydrolase II (GTPCII), EC 3.5.4.25
   GTP + 3 H2O → 2,5-Diamino-6-hydroxy-4-(5-phosphoribosylamino)-pyrimidine + Formate + 2 H+ + Diphosphate  (cytosol)
   Genes: 765067.3.2294_6.peg
   MetaNetX MNXR2835

11. diaminohydroxyphosphoribosylaminopyrimidine deaminase (DHPPDA), EC 3.5.4.26
   2,5-Diamino-6-hydroxy-4-(5-phosphoribosylamino)-pyrimidine + H2O + H+ → 5-Amino-6-(5-phosphoribosylamino)uracil + Ammonium  (cytosol)
   Genes: HMPREF9565_RS00715 and (HMPREF9565_RS00715 or WP_032501281.1)
   MetaNetX MNXR82287

12. GTP diphosphokinase (GTPDPK), EC 2.7.6.5
   ATP + GTP → AMP + Guanosine 3-diphosphate 5-triphosphate + H+  (cytosol)
   Genes: HMPREF9565_RS03805 or WP_002517766.1
   MetaNetX MNXR69192

13. 5-Nucleotidase (dTMP) (NTD5_a), EC 3.1.3.35, 3.1.3.5, 3.1.3.89
   H2O + NMN → phosphate + N-Ribosylnicotinamide  (cytosol)
   Genes: HMPREF9565_RS09105 or HMPREF9565_RS09100
   MetaNetX MNXR15016